# Chlorocyclohexane and chlorobenzene degradation - Bacillus mycoides ATCC 6462
KEGG pathway bmyo00361
Organism: Bacillus mycoides ATCC 6462 (Prokaryotes > Bacteria > Bacilli > Bacillus)
Projected from a reference pathway through KEGG orthologs, so not all of it need apply to this organism.
Class: Metabolism > Xenobiotics biodegradation and metabolism

Reactions
  Chloroacetic acid => Glycolate. Chloroacetic acid + H2O <=> Glycolate + Hydrochloric acid (R05287, EC 3.8.1.2). Catalysed by 2-haloacid dehalogenase: BG05_2669.
  4-Chlorocatechol => 5-Chloro-2-hydroxymuconic semialdehyde. 4-Chlorocatechol + Oxygen <=> 5-Chloro-2-hydroxymuconic semialdehyde (R05406, EC 1.13.11.2). Catalysed by catechol 2,3-dioxygenase: BG05_1666, catE (BG05_2481).
